Fatty acid elongation in an organism or community that the file does not name
Subsystem of gapfilled_cpd00006_c0 (C-CoMP-STC/GEM-mit1002), a genome-scale metabolic model of an organism or community that the file does not name. It holds 15 reactions and 11 genes.
The model file names no subsystems; reactions are grouped by the subsystem or pathway that their identifiers have in BiGG, VMH, KEGG or MetaCyc, so a group may be only a fragment of its pathway.

1. Hexanoyl-CoA:acetyl-CoA C-acyltransferase (rxn03248_c0), EC 2.3.1.16
   Acetyl-CoA + Hexanoyl-CoA ⇌ CoA + 3-Oxooctanoyl-CoA  (cytosol)
   Genes: 1682 or 554 or 1247 or 1607

2. (S)-Hydroxydecanoyl-CoA hydro-lyase (rxn03245_c0), EC 4.2.1.17, 4.2.1.74
   (S)-Hydroxydecanoyl-CoA ⇌ H2O + (2E)-Decenoyl-CoA  (cytosol)
   Genes: 1273 or 555 or 2174 or 1681 or 1248 or 2481

3. (S)-3-Hydroxydodecanoyl-CoA hydro-lyase (rxn02911_c0), EC 4.2.1.17, 4.2.1.74
   (S)-3-Hydroxydodecanoyl-CoA ⇌ H2O + (2E)-Dodecenoyl-CoA  (cytosol)
   Genes: 1273 or 555 or 2174 or 1681 or 1248 or 2481

4. (S)-3-Hydroxyhexadecanoyl-CoA hydro-lyase (rxn03240_c0), EC 4.2.1.17, 4.2.1.74
   (S)-3-Hydroxyhexadecanoyl-CoA ⇌ H2O + (2E)-Hexadecenoyl-CoA  (cytosol)
   Genes: 1273 or 555 or 2174 or 1681 or 1248 or 2481

5. Octanoyl-CoA:acetyl-CoA C-acyltransferase (rxn02680_c0), EC 2.3.1.16
   Acetyl-CoA + Octanoyl-CoA ⇌ CoA + 3-Oxodecanoyl-CoA  (cytosol)
   Genes: 1682 or 554 or 1247 or 1682 or 554 or 1247 or 1607

6. myristoyl-CoA:acetylCoA C-myristoyltransferase (rxn02804_c0), EC 2.3.1.155, 2.3.1.16
   Acetyl-CoA + Myristoyl-CoA ⇌ CoA + 3-Oxopalmitoyl-CoA  (cytosol)
   Genes: 1682 or 554 or 1247 or 1607

7. (S)-3-Hydroxyhexadecanoyl-CoA:NAD+ oxidoreductase (rxn03239_c0), EC 1.1.1.211, 1.1.1.35
   NAD + (S)-3-Hydroxyhexadecanoyl-CoA ⇌ NADH + H+ + 3-Oxopalmitoyl-CoA  (cytosol)

8. (S)-Hydroxyoctanoyl-CoA hydro-lyase (rxn03247_c0), EC 4.2.1.17, 4.2.1.74
   (S)-Hydroxyoctanoyl-CoA ⇌ H2O + (2E)-Octenoyl-CoA  (cytosol)
   Genes: 1273 or 555 or 2174 or 1681 or 1248 or 2481

9. Decanoyl-CoA:acetyl-CoA C-acyltransferase (rxn03243_c0), EC 2.3.1.16
   Acetyl-CoA + Decanoyl-CoA ⇌ CoA + 3-Oxododecanoyl-CoA  (cytosol)
   Genes: 1682 or 554 or 1247 or 1682 or 554 or 1247 or 1607

10. (S)-Hydroxyhexanoyl-CoA:NAD+ oxidoreductase (rxn03249_c0), EC 1.1.1.211, 1.1.1.35
   NAD + (S)-Hydroxyhexanoyl-CoA ⇌ NADH + H+ + 3-Oxohexanoyl-CoA  (cytosol)
   Genes: 1681 or 1248 or 555

11. butanoyl-CoA:acetyl-CoA C-butanoyltransferase (rxn00874_c0), EC 2.3.1.16, 2.3.1.9
   Acetyl-CoA + Butyryl-CoA ⇌ CoA + 3-Oxohexanoyl-CoA  (cytosol)
   Genes: 1682 or 554 or 1247 or 1682 or 1607

12. Palmitoyl-CoA hydrolase (rxn00943_c0), EC 3.1.2.2, 3.1.2.22
   H2O + Palmitoyl-CoA → CoA + H+ + Palmitate  (cytosol)
   Genes: 1938

13. (S)-3-Hydroxytetradecanoyl-CoA hydro-lyase (rxn03241_c0), EC 4.2.1.17, 4.2.1.74
   (S)-3-Hydroxytetradecanoyl-CoA ⇌ H2O + (2E)-Tetradecenoyl-CoA  (cytosol)
   Genes: 1273 or 555 or 2174 or 1681 or 1248 or 2481

14. (S)-Hydroxyhexanoyl-CoA hydro-lyase (rxn03250_c0), EC 4.2.1.-, 4.2.1.17, 4.2.1.74
   (S)-Hydroxyhexanoyl-CoA ⇌ H2O + (2E)-Hexenoyl-CoA  (cytosol)
   Genes: 1273 or 555 or 2174 or 1681 or 1248 or 2481

15. Lauroyl-CoA:acetyl-CoA C-acyltransferase (rxn06510_c0), EC 2.3.1.16
   Acetyl-CoA + Lauroyl-CoA ⇌ CoA + 3-Oxotetradecanoyl-CoA  (cytosol)
   Genes: 1607 or 1682 or 554 or 1247 or 1682 or 554 or 1247

Genes: 1682, 554, 1247, 1607, 1273, 555, 2174, 1681, 1248, 2481, 1938